Glycolysis / Gluconeogenesis in Photobacterium damselae subsp damselae KC Na 1
Subsystem of EMBL GEMs Photobacterium damselae subsp damselae KC Na 1, a genome-scale metabolic model of Photobacterium damselae subsp damselae KC Na 1. It holds 22 reactions and 29 genes.
The model file names no subsystems; reactions are grouped by the subsystem or pathway that their identifiers have in BiGG, VMH, KEGG or MetaCyc, so a group may be only a fragment of its pathway.

1. Enolase (ENO), EC 4.2.1.11
   D-Glycerate 2-phosphate <-> H2O + Phosphoenolpyruvate  (cytosol)
   Genes: WP_065170659.1

2. Pyruvate kinase (PYK), EC 2.7.1.40
   ADP + H+ + Phosphoenolpyruvate -> ATP + Pyruvate  (cytosol)
   Genes: WP_086366313.1 or WP_086367101.1 or WP_086367193.1

3. Pyruvate dehydrogenase (PDH), EC 2.3.1.12
   Coenzyme A + Nicotinamide adenine dinucleotide + Pyruvate -> Acetyl-CoA + CO2 + Nicotinamide adenine dinucleotide - reduced  (cytosol)
   Genes: WP_005297617.1 and WP_086367525.1 and WP_086367526.1

4. Pyruvate-ferredoxin oxidoreductase (POR_syn), EC 1.2.7.1, 1.2.7.11
   Coenzyme A + Pyruvate + 2 Oxidized ferredoxin -> Acetyl-CoA + CO2 + H+ + 2 Reduced ferredoxin  (cytosol)
   Genes: WP_086367225.1

5. Phosphoenolpyruvate synthase (PPS), EC 2.7.9.2
   ATP + H2O + Pyruvate -> AMP + 2 H+ + Phosphoenolpyruvate + Phosphate  (cytosol)
   Genes: WP_086367029.1

6. Glucose 6 phosphate isomerase (G6PI3), EC 5.3.1.9
   Beta D glucose 6 phosphate <-> D-Fructose 6-phosphate  (cytosol)

7. Phosphofructokinase (PFK), EC 2.7.1.11
   ATP + D-Fructose 6-phosphate -> ADP + D-Fructose 1,6-bisphosphate + H+  (cytosol)
   Genes: WP_086367635.1

8. Fructose-bisphosphate aldolase (FBA), EC 4.1.2.13
   D-Fructose 1,6-bisphosphate <-> Dihydroxyacetone phosphate + Glyceraldehyde 3-phosphate  (cytosol)
   Genes: WP_005297710.1

9. Triose-phosphate isomerase (TPI), EC 5.3.1.1
   Dihydroxyacetone phosphate <-> Glyceraldehyde 3-phosphate  (cytosol)
   Genes: WP_005302597.1

10. Glyceraldehyde-3-phosphate dehydrogenase (GAPD), EC 1.2.1.59
   Glyceraldehyde 3-phosphate + Nicotinamide adenine dinucleotide + Phosphate <-> 3-Phospho-D-glyceroyl phosphate + H+ + Nicotinamide adenine dinucleotide - reduced  (cytosol)
   Genes: WP_086366801.1 or WP_086367237.1

11. Glyceraldehyde-3-phosphate dehydrogenase (NAD(P)+) (phosphorylating) (GAPDi_nadp), EC 1.2.1.59
   3-Phospho-D-glyceroyl phosphate + H+ + Nicotinamide adenine dinucleotide phosphate - reduced -> Glyceraldehyde 3-phosphate + Nicotinamide adenine dinucleotide phosphate + Phosphate  (cytosol)
   Genes: WP_086366801.1

12. Phosphoglycerate kinase (PGK), EC 2.7.2.3
   3-Phospho-D-glycerate + ATP <-> 3-Phospho-D-glyceroyl phosphate + ADP  (cytosol)
   Genes: WP_086367493.1

13. Fructose-bisphosphatase (FBP), EC 3.1.3.11
   D-Fructose 1,6-bisphosphate + H2O -> D-Fructose 6-phosphate + Phosphate  (cytosol)
   Genes: WP_044176934.1 or WP_086367631.1

14. Glucose-6-phosphate isomerase (PGI), EC 5.3.1.9
   D-Glucose 6-phosphate <-> D-Fructose 6-phosphate  (cytosol)
   Genes: WP_086366277.1

15. Phosphoglycerate mutase (PGM), EC 5.4.2.12
   D-Glycerate 2-phosphate <-> 3-Phospho-D-glycerate  (cytosol)
   Genes: WP_086366876.1 or WP_086367133.1 or WP_086367637.1

16. Glucose-6-phosphate phosphatase (G6PP), EC 3.1.3.9
   D-Glucose 6-phosphate + H2O -> D-Glucose + Phosphate  (cytosol)
   Genes: WP_086368394.1

17. Hexokinase (D-glucose:ATP) (HEX1), EC 2.7.1.2
   ATP + D-Glucose -> ADP + D-Glucose 6-phosphate + H+  (cytosol)
   Genes: WP_086366621.1 or WP_086366763.1

18. 1,4-alpha-glucan branching enzyme (glycogen -> bglycogen) (GLBRAN2), EC 2.4.1.18
   Glycogen -> Branching glycogen  (cytosol)
   Genes: WP_086368002.1

19. Glycogen phosphorylase (GLCP2), EC 2.4.1.1
   Branching glycogen + Phosphate -> D-Glucose 1-phosphate  (cytosol)
   Genes: WP_086368000.1

20. Glucose-1-phosphate adenylyltransferase (GLGC), EC 2.7.7.27
   ATP + D-Glucose 1-phosphate + H+ -> ADPglucose + Diphosphate  (cytosol)
   Genes: WP_086367921.1

21. Glycogen synthase (ADPGlc) (GLCS1), EC 2.4.1.21
   ADPglucose -> ADP + Glycogen + H+  (cytosol)
   Genes: WP_086367640.1 or WP_086367922.1

22. Glycogen phosphorylase (GLCP)
   Glycogen + Phosphate -> D-Glucose 1-phosphate  (cytosol)
   Genes: WP_086368000.1

Genes: WP_065170659.1, WP_005297710.1, WP_044176934.1, WP_086367631.1, WP_086368394.1, WP_086366801.1, WP_086367237.1, WP_086368002.1, WP_086368000.1, WP_086367640.1, WP_086367922.1, WP_086367921.1, WP_086366621.1, WP_086366763.1, WP_005297617.1, WP_086367525.1, WP_086367526.1, WP_086367635.1, WP_086366277.1, WP_086367493.1, WP_086366876.1, WP_086367133.1, WP_086367637.1, WP_086367225.1, WP_086367029.1, WP_086366313.1, WP_086367101.1, WP_086367193.1, WP_005302597.1